Pantothenate and CoA biosynthesis in Lactiplantibacillus plantarum
Subsystem of Lactobacillus plantarum strain Lp813 (Tjmoutinho/Lactobacillus), a genome-scale metabolic model of Lactiplantibacillus plantarum. It holds 11 reactions and 8 genes.
The model file names no subsystems; reactions are grouped by the subsystem or pathway that their identifiers have in BiGG, VMH, KEGG or MetaCyc, so a group may be only a fragment of its pathway.

1. ATP:pantothenate 4'-phosphotransferase, EC 2.7.1.33
   ATP + PAN <-> ADP + H+ + 4-phosphopantothenate  (cytosol)
   Genes: 1590_._485_._peg_._3136 or 1590_._485_._peg_._3136

2. (R)-4'-Phosphopantothenate:L-cysteine ligase, EC 6.3.2.5
   CTP + L-Cysteine + 4-phosphopantothenate -> PPi + CMP + 2 H+ + (R)-4'-Phosphopantothenoyl-L-cysteine  (cytosol)
   Genes: 1590_._485_._peg_._2074

3. ATP:pantothenate 4'-phosphotransferase, EC 2.7.1.33
   ATP + N-Pantothenoylcysteine <-> ADP + H+ + (R)-4'-Phosphopantothenoyl-L-cysteine  (cytosol)
   Genes: 1590_._485_._peg_._3136

4. N-[(R)-4'-Phosphopantothenoyl]-L-cysteine carboxy-lyase, EC 4.1.1.36
   H+ + (R)-4'-Phosphopantothenoyl-L-cysteine -> CO2 + Phosphopantetheine  (cytosol)
   Genes: 1590_._485_._peg_._2074 and 1590_._485_._peg_._2074

5. ATP:pantetheine-4'-phosphate adenylyltransferase, EC 2.7.7.3
   ATP + Phosphopantetheine <-> PPi + Dephospho-CoA  (cytosol)
   Genes: 1590_._485_._peg_._238

6. ATP:dephospho-CoA 3'-phosphotransferase, EC 2.7.1.24
   ATP + Dephospho-CoA -> ADP + CoA + H+  (cytosol)
   Genes: 1590_._485_._peg_._1978

7. ATP:pantothenate 4'-phosphotransferase, EC 2.7.1.33, 2.7.1.34
   ATP + Pantetheine <-> ADP + H+ + Phosphopantetheine  (cytosol)
   Genes: 1590_._485_._peg_._3136

8. (R)-4'-Phosphopantothenate:L-cysteine ligase, EC 6.3.2.5, 6.3.2.51
   ATP + L-Cysteine + 4-phosphopantothenate -> PPi + AMP + 2 H+ + (R)-4'-Phosphopantothenoyl-L-cysteine  (cytosol)
   Genes: 1590_._485_._peg_._2074

9. (R)-Pantoate:NADP+ 2-oxidoreductase, EC 1.1.1.169
   NADP + Pantoate <-> NADPH + H+ + 2-Dehydropantoate  (cytosol)
   Genes: (1590_._485_._peg_._2762 or 1590_._485_._peg_._2962 or 1590_._485_._peg_._3363) or (1590_._485_._peg_._2762 or 1590_._485_._peg_._2962 or 1590_._485_._peg_._3363)

10. 5,10-Methylenetetrahydrofolate:3-methyl-2-oxobutanoate hydroxymethyltransferase, EC 2.1.2.11
   H2O + 3-Methyl-2-oxobutanoate + 5-10-Methylenetetrahydrofolate <-> Tetrahydrofolate + 2-Dehydropantoate  (cytosol)
   Genes: 1590_._485_._peg_._2822

11. CoA:apo-[acyl-carrier-protein] pantetheinephosphotransferase, EC 2.7.8.-, 2.7.8.7
   CoA + apo-ACP -> Adenosine 3-5-bisphosphate + ACP  (cytosol)

Genes: 1590_._485_._peg_._2074, 1590_._485_._peg_._1978, 1590_._485_._peg_._238, 1590_._485_._peg_._3136, 1590_._485_._peg_._2762, 1590_._485_._peg_._2962, 1590_._485_._peg_._3363, 1590_._485_._peg_._2822